A KEGG organism pathway
Organism: Pseudomonas sp. HN11 (Prokaryotes > Bacteria > other Gammaproteobacteria > Pseudomonas)
Genes are placed on KEGG's reference pathway by orthology. The organism may not use every step.
Only part of this genome's gene assignments is listed here.

Genes:
gspD (LVW35_10990): general secretion pathway protein D [K02453]
gspD (LVW35_18135): general secretion pathway protein D [K02453]
gspF (LVW35_11000): general secretion pathway protein F [K02455]
gspF (LVW35_18180): general secretion pathway protein F [K02455]
gspM (LVW35_18145): general secretion pathway protein M [K02462]
secE (LVW35_25765): preprotein translocase subunit SecE [K03073]
secF (LVW35_23670): preprotein translocase subunit SecF [K03074]
secG (LVW35_24450): preprotein translocase subunit SecG [K03075]
secY (LVW35_25600): preprotein translocase subunit SecY [K03076]
yajC (LVW35_23680): preprotein translocase subunit YajC [K03210]

Name of this pathway: Bacterial secretion system - Pseudomonas sp. HN11
KEGG pathway pshn03070
Class: Environmental Information Processing > Membrane transport
